model_Bpertussis_diamond_auto (BioSystemsUM/merlinv4_paper): Arginine biosynthesis
Organism: an organism or community that the file does not name
16 reactions and 33 genes.

- H2O + N-Acetyl-L-citrulline ⇌ Acetate + L-Citrulline in the inside. N-Acetyl-L-citrulline + H2O <=> Acetate + L-Citrulline (EC 3.5.1.16), encoded by BP0655 or BP3588. KEGG R09107.
- H2O + N-Acetylornithine ⇌ Acetate + L-Ornithine in the inside. N-Acetylornithine + H2O <=> Acetate + L-Ornithine (EC 3.5.1.16, 3.5.1.14), encoded by BP0655 or BP3588. KEGG R00669.
- Carbamoyl phosphate + L-Ornithine ⇌ L-Citrulline + Orthophosphate in the inside. Carbamoyl phosphate + L-Ornithine <=> Orthophosphate + L-Citrulline (EC 2.1.3.3), encoded by BP3538. KEGG R01398.
- L-Aspartate + ATP + L-Citrulline ⇌ Diphosphate + AMP + N-(L-Arginino)succinate in the inside. ATP + L-Citrulline + L-Aspartate <=> AMP + Diphosphate + N-(L-Arginino)succinate (EC 6.3.4.5), encoded by BP3537. KEGG R01954.
- N-(L-Arginino)succinate ⇌ L-Arginine + Fumarate in the inside. N-(L-Arginino)succinate <=> Fumarate + L-Arginine (EC 4.3.2.1), encoded by BP2702. KEGG R01086.
- L-Arginine + H2O ⇌ Urea + L-Ornithine in the inside. L-Arginine + H2O <=> L-Ornithine + Urea (EC 3.5.3.1), encoded by BP0538. KEGG R00551.
- Urea + H2O ⇌ 2 Ammonia + CO2 in the inside. Urea + H2O <=> CO2 + 2 Ammonia (EC 3.5.1.5), encoded by BP3169 or BP3171 or BP3168. KEGG R00131.
- L-Glutamate + H2O + NADP+ ⇌ H+ + Ammonia + NADPH + 2-Oxoglutarate in the inside. L-Glutamate + NADP+ + H2O <=> 2-Oxoglutarate + Ammonia + NADPH + H+ (EC 1.4.1.4, 1.4.1.3, 1.4.1.13), encoded by BP1857. KEGG R00248.
- N-Acetylornithine + 2-Oxoglutarate ⇌ L-Glutamate + N-Acetyl-L-glutamate 5-semialdehyde in the inside. N-Acetylornithine + 2-Oxoglutarate <=> N-Acetyl-L-glutamate 5-semialdehyde + L-Glutamate (EC 2.6.1.11), encoded by BP2218 or BP0451 or BP0539 or BP3539 or BP2298 or BP1977. KEGG R02283.
- H2O + L-Glutamine ⇌ L-Glutamate + Ammonia in the inside. L-Glutamine + H2O <=> L-Glutamate + Ammonia (EC 4.3.3.6, 6.3.5.13, 1.4.1.14, 1.4.1.13, 3.5.1.2, 4.3.2.10, 6.3.4.2, 1.4.7.1, 3.5.1.38, 6.3.5.2, 6.3.5.5, 6.3.5.4), encoded by BP3753 or BP3771 or BP3521 or BP2389 or BP1453 or BP3754 or BP3771 or BP1452 or BP3146 or BP3773 or BP2624. KEGG R00256.
- L-Glutamate + H2O + NAD+ ⇌ H+ + Ammonia + NADH + 2-Oxoglutarate in the inside. L-Glutamate + NAD+ + H2O <=> 2-Oxoglutarate + Ammonia + NADH + H+ (EC 1.4.1.2, 1.4.1.3, 1.4.1.14), encoded by BP1857. KEGG R00243.
- L-Aspartate + 2-Oxoglutarate ⇌ L-Glutamate + Oxaloacetate in the inside. L-Aspartate + 2-Oxoglutarate <=> Oxaloacetate + L-Glutamate (EC 2.6.1.1), encoded by BP1795 or BP2858 or BP1185. KEGG R00355.
- L-Glutamate + Acetyl-CoA ⇌ N-Acetyl-L-glutamate + CoA in the inside. Acetyl-CoA + L-Glutamate <=> CoA + N-Acetyl-L-glutamate (EC 2.3.1.1), encoded by BP2335. KEGG R00259.
- N-Acetyl-L-glutamate + ATP ⇌ ADP + N-Acetyl-L-glutamate 5-phosphate in the inside. ATP + N-Acetyl-L-glutamate <=> ADP + N-Acetyl-L-glutamate 5-phosphate (EC 2.7.2.8), encoded by BP0383. KEGG R02649.
- NADP+ + Orthophosphate + N-Acetyl-L-glutamate 5-semialdehyde ⇌ H+ + NADPH + N-Acetyl-L-glutamate 5-phosphate in the inside. N-Acetyl-L-glutamate 5-semialdehyde + Orthophosphate + NADP+ <=> N-Acetyl-L-glutamate 5-phosphate + NADPH + H+ (EC 1.2.1.38), encoded by BP2960. KEGG R03443.
- L-Glutamate + Ammonia + ATP ⇌ ADP + Orthophosphate + L-Glutamine in the inside. ATP + L-Glutamate + Ammonia <=> ADP + Orthophosphate + L-Glutamine (EC 6.3.1.2), encoded by BP1596. KEGG R00253.

Genes: BP0655, BP3588, BP2702, BP1857, BP2960, BP3753, BP3771, BP3521, BP2389, BP1453, BP3754, BP1452, BP3146, BP3773, BP2624, BP2218, BP0451, BP0539, BP3539, BP2298, BP1977, BP3537, BP0383, BP3169, BP3171, BP3168, BP3538, BP1795, BP2858, BP1185, BP0538, BP2335, BP1596